Lipopolysaccharide biosynthesis in Salmonella enterica subsp enterica serovar Dublin str CT 02021853
Subsystem of AGORA2 Salmonella enterica subsp enterica serovar Dublin str CT 02021853, a genome-scale metabolic model of Salmonella enterica subsp enterica serovar Dublin str CT 02021853, version 2.01. It holds 30 reactions and 30 genes.

1. 3-deoxy-D-manno-octulosonic-acid 8-phosphate synthease, reversible (KDOPSr), EC 2.5.1.55
   D-Arabinose 5-phosphate + H2O + Phosphoenolpyruvate ⇌ 3-Deoxy-D-manno-octulosonate 8-phosphate + phosphate  (cytosol)
   Genes: SED_RS07815

2. 3-deoxy-manno-octulosonate-8-phosphatase (KDOPP), EC 3.1.3.45
   H2O + 3-Deoxy-D-manno-octulosonate 8-phosphate → 3-Deoxy-D-manno-2-octulosonate + phosphate  (cytosol)
   Genes: SED_RS17745

3. 3-deoxy-manno-octulosonate cytidylyltransferase (KDOCT2), EC 2.7.7.38
   CTP + 3-Deoxy-D-manno-2-octulosonate → CMP-3-deoxy-D-manno-octulosonate + Diphosphate  (cytosol)
   Genes: (WP_000011585.1 or SED_RS05425) or (WP_000922422.1 or SED_RS01570)

4. 3-deoxy-D-manno-octulosonic acid transferase (CDOSKT), EC 2.4.99.13
   CMP-3-deoxy-D-manno-octulosonate + KDO-lipid IV(A) ⇌ CMP + H+ + KDO(2)-lipid IV(A)  (cytosol)

5. Endotoxin Synthesis (lauroyl transferase) (EDTXS1), EC 2.3.1.-
   Dodecanoyl-ACP (n-C12:0ACP) + KDO(2)-lipid IV(A) → acyl carrier protein + KDO(2)-lipid IV(A) with laurate  (cytosol)
   Genes: SED_RS06920 or SED_RS10980 or SED_RS13530 or WP_000163977.1

6. Endotoxin Synthesis (myristoyl transferase) (EDTXS2), EC 2.3.1.-
   KDO(2)-lipid IV(A) with laurate + Myristoyl-ACP (n-C14:0ACP) → acyl carrier protein + KDO(2)-lipid (A)  (cytosol)
   Genes: WP_000448401.1

7. heptosyltransferase I (LPS core synthesis) (HEPT1), EC 2.4.1.-
   ADP-L-glycero-D-manno-heptose + KDO(2)-lipid (A) → ADP + H+ + heptosyl-kdo2-lipidA  (cytosol)
   Genes: SED_RS19755

8. heptosyltransferase II (LPS core synthesis) (HEPT2), EC 2.4.1.-
   ADP-L-glycero-D-manno-heptose + heptosyl-kdo2-lipidA → ADP + H+ + heptosyl-heptosyl-kdo2-lipidA  (cytosol)
   Genes: SED_RS19750

9. LPS heptose kinase I (LPS core synthesis) (HEPK1), EC 2.7.1.166
   ATP + heptosyl-heptosyl-kdo2-lipidA → ADP + H+ + phospho-heptosyl-heptosyl-kdo2-lipidA  (cytosol)
   Genes: SED_RS19800

10. heptosyltransferase III (LPS core synthesis) (HEPT3), EC 2.4.1.-
   ADP-L-glycero-D-manno-heptose + phospho-heptosyl-heptosyl-kdo2-lipidA → ADP + H+ + heptosyl-phospho-heptosyl-heptosyl-kdo2-lipidA  (cytosol)
   Genes: SED_RS19810

11. LPS heptose kinase II (LPS core synthesis) (HEPK2), EC 2.7.1.167
   ATP + heptosyl-phospho-heptosyl-heptosyl-kdo2-lipidA → ADP + H+ + phospho-heptosyl-phospho-heptosyl-heptosyl-kdo2-lipidA  (cytosol)
   Genes: SED_RS19775

12. 3-deoxy-D-manno-octulosonic acid transferase III (LPS core biosynthesis) (MOAT3C), EC 2.4.99.12
   CMP-3-deoxy-D-manno-octulosonate + phospho-heptosyl-phospho-heptosyl-heptosyl-kdo2-lipidA → CMP + H+ + kdo-phospho-heptosyl-phospho-heptosyl-heptosyl-kdo2-lipidA  (cytosol)

13. rhamnosyltransferase I (LPS core biosynthesis) (RHAT1), EC 2.4.1.-
   dTDP-L-rhamnose + kdo-phospho-heptosyl-phospho-heptosyl-heptosyl-kdo2-lipidA → dTDP + H+ + inner core oligosaccharide lipid A (E coli)  (cytosol)

14. glucosyltransferase I (LPS core synthesis) (GLCTR1), EC 2.4.1.-
   inner core oligosaccharide lipid A (E coli) + UDPglucose → glucosyl-inner core oligosaccharide lipid A + H+ + UDP  (cytosol)
   Genes: SED_RS19805

15. galactosyltransferase I (LPS core synthesis) (GALT1), EC 2.4.1.-
   glucosyl-inner core oligosaccharide lipid A + UDPglucose → galactosyl-glucosyl-inner core oligosaccharide lipid A + H+ + UDP  (cytosol)
   Genes: SED_RS19790

16. glucosyltransferase II (LPS core synthesis) (GLCTR2), EC 2.4.1.-
   galactosyl-glucosyl-inner core oligosaccharide lipid A + UDPglucose → glucosyl-galactosyl-glucosyl-inner core oligosaccharide lipid A + H+ + UDP  (cytosol)

17. glucosyltransferase III (LPS core synthesis) (GLCTR3), EC 2.4.1.-
   glucosyl-galactosyl-glucosyl-inner core oligosaccharide lipid A + UDPglucose → glucosyl-glucosyl-galactosyl-glucosyl-inner core oligosaccharide lipid A + H+ + UDP  (cytosol)

18. heptosyltransferase IV (LPS core synthesis) (HEPT4), EC 2.4.1.56
   ADP-L-glycero-D-manno-heptose + glucosyl-glucosyl-galactosyl-glucosyl-inner core oligosaccharide lipid A → ADP + core oligosaccharide lipid A + H+  (cytosol)
   Genes: SED_RS19765

19. 3-deoxy-D-manno-octulosonic acid transferase (MOAT), EC 2.4.99.12
   CMP-3-deoxy-D-manno-octulosonate + 2,3,23-Tetrakis(beta-hydroxymyristoyl)-D-glucosaminyl-1,6-beta-D-glucosamine 1,4-bisphosphate → CMP + H+ + KDO-lipid IV(A)  (cytosol)

20. sedoheptulose 7-phosphate isomerase (reversible) (S7PIr), EC 5.3.1.-
   Sedoheptulose 7-phosphate ⇌ D-Glycero-D-manno-heptose 7-phosphate  (cytosol)

21. D-glycero-D-manno-heptose 7-phosphate kinase (GMHEPK), EC 2.7.1.167, 2.7.7.70
   ATP + D-Glycero-D-manno-heptose 7-phosphate → ADP + D-Glycero-D-manno-heptose 1,7-bisphosphate + H+  (cytosol)

22. D-glycero-D-manno-heptose 1,7-bisphosphate phosphatase (GMHEPPA), EC 3.1.3.82, 3.1.3.83
   D-Glycero-D-manno-heptose 1,7-bisphosphate + H2O → D-Glycero-D-manno-heptose 1-phosphate + phosphate  (cytosol)
   Genes: SED_RS01700

23. D-glycero-D-manno-hepose 1-phosphate adenyltransferase (GMHEPAT), EC 2.7.1.167, 2.7.7.70
   ATP + D-Glycero-D-manno-heptose 1-phosphate + H+ → ADP-D-glycero-D-manno-heptose + Diphosphate  (cytosol)

24. ADP-D-glycero-D-manno-heptose epimerase (AGMHE), EC 5.1.3.20
   ADP-D-glycero-D-manno-heptose → ADP-L-glycero-D-manno-heptose  (cytosol)
   Genes: SED_RS19745

25. dTDP-4-dehydrorhamnose reductase, reversible (TDPDRRr), EC 1.1.1.133
   dTDP-4-dehydro-6-deoxy-L-mannose(2-) + H+ + NADPH ⇌ dTDP-L-rhamnose + NADP+  (cytosol)
   Genes: SED_RS12020 or SED_RS12020

26. UDP-3-O-acetylglucosamine deacetylase (UHGADA), EC 3.5.1.108
   H2O + UDP-3-O-(3-hydroxytetradecanoyl)-N-acetylglucosamine → Acetate + UDP-3-O-(3-hydroxytetradecanoyl)-D-glucosamine  (cytosol)
   Genes: WP_000595487.1 or SED_RS01110

27. UDP-3-O-(3-hydroxymyristoyl)glucosamine acyltransferase (U23GAAT), EC 2.3.1.191
   (R)-3-Hydroxytetradecanoyl-[acyl-carrier protein] + UDP-3-O-(3-hydroxytetradecanoyl)-D-glucosamine → acyl carrier protein + H+ + UDP-2,3-bis(3-hydroxytetradecanoyl)glucosamine  (cytosol)
   Genes: SED_RS01590

28. Lipid A disaccaride synthase (LPADSS), EC 2.4.1.182
   2,3-Bis(3-hydroxytetradecanoyl)-beta-D-glucosaminyl 1-phosphate + UDP-2,3-bis(3-hydroxytetradecanoyl)glucosamine → H+ + Lipid A Disaccharide + UDP  (cytosol)
   Genes: WP_000741216.1 or SED_RS01605

29. Tetraacyldisaccharide 4kinase (TDSK), EC 2.7.1.130
   ATP + Lipid A Disaccharide → ADP + H+ + 2,3,23-Tetrakis(beta-hydroxymyristoyl)-D-glucosaminyl-1,6-beta-D-glucosamine 1,4-bisphosphate  (cytosol)
   Genes: WP_000561699.1 or SED_RS05410

30. UDP-sugar hydrolase (USHD), EC 3.6.1.45
   H2O + UDP-2,3-bis(3-hydroxytetradecanoyl)glucosamine → 2 H+ + 2,3-Bis(3-hydroxytetradecanoyl)-beta-D-glucosaminyl 1-phosphate + UMP  (cytosol)
   Genes: SED_RS03155

Genes: SED_RS19745, SED_RS06920, SED_RS10980, SED_RS13530, WP_000163977.1, WP_000448401.1, SED_RS19790, SED_RS19805, SED_RS01700, SED_RS19800, SED_RS19775, SED_RS19755, SED_RS19750, SED_RS19810, SED_RS19765, WP_000011585.1, SED_RS05425, WP_000922422.1, SED_RS01570, SED_RS17745, SED_RS07815, WP_000741216.1, SED_RS01605, SED_RS12020, WP_000561699.1, SED_RS05410, SED_RS01590, WP_000595487.1, SED_RS01110, SED_RS03155